One subsystem of GCA_900475675.1 (dienerlab/2026_strain_course), a genome-scale metabolic model of an organism or community that the file does not name: 19 reactions.

1. Succinyl-CoA:acetyl-CoA C-acyltransferase, EC 2.3.1.16, 2.3.1.9
   CoA + 3-Oxoadipyl-CoA → Acetyl-CoA + Succinyl-CoA  (cytosol)

2. acetyl-CoA:propanoyl-CoA 2-C-acetyltransferase, EC 2.3.1.16, 2.3.1.9
   Acetyl-CoA + Propionyl-CoA ⇌ CoA + 2-Methylacetoacetyl-CoA  (cytosol)

3. butanoyl-CoA:acetyl-CoA C-butanoyltransferase, EC 2.3.1.16, 2.3.1.9
   Acetyl-CoA + Butyryl-CoA ⇌ CoA + 3-Oxohexanoyl-CoA  (cytosol)

4. Octanoyl-CoA:acetyl-CoA C-acyltransferase, EC 2.3.1.16, 2.3.1.9
   Acetyl-CoA + Octanoyl-CoA ⇌ CoA + 3-Oxodecanoyl-CoA  (cytosol)

5. myristoyl-CoA:acetylCoA C-myristoyltransferase, EC 2.3.1.16, 2.3.1.9
   Acetyl-CoA + Myristoyl-CoA ⇌ CoA + 3-Oxopalmitoyl-CoA  (cytosol)

6. Decanoyl-CoA:acetyl-CoA C-acyltransferase, EC 2.3.1.16, 2.3.1.9
   Acetyl-CoA + Decanoyl-CoA ⇌ CoA + 3-Oxododecanoyl-CoA  (cytosol)

7. Hexanoyl-CoA:acetyl-CoA C-acyltransferase, EC 2.3.1.16, 2.3.1.9
   Acetyl-CoA + Hexanoyl-CoA ⇌ CoA + 3-Oxooctanoyl-CoA  (cytosol)

8. rxn03796, EC 2.3.1.16, 2.3.1.9
   CoA + Benzoyl acetyl-CoA ⇌ H+ + Acetyl-CoA + Benzoyl-CoA  (cytosol)

9. Acyl-CoA:acetyl-CoA C-acyltransferase, EC 2.3.1.16, 2.3.1.9
   Acetyl-CoA + Acyl-CoA ⇌ CoA + 3-Oxoacyl-CoA  (cytosol)

10. Lauroyl-CoA:acetyl-CoA C-acyltransferase, EC 2.3.1.16, 2.3.1.9
   Acetyl-CoA + Lauroyl-CoA ⇌ CoA + 3-Oxotetradecanoyl-CoA  (cytosol)

11. rxn07681, EC 2.3.1.16, 2.3.1.9
   Acetyl-CoA + OPC6-CoA ⇌ CoA + 3-Oxo-OPC8-CoA  (cytosol)

12. rxn07685, EC 2.3.1.16, 2.3.1.9
   Acetyl-CoA + OPC4-CoA ⇌ CoA + 3-Oxo-OPC6-CoA  (cytosol)

13. rxn07689, EC 2.3.1.16, 2.3.1.9
   Acetyl-CoA + (+)-7-Isojasmonic acid CoA ⇌ CoA + 3-Oxo-OPC4-CoA  (cytosol)

14. rxn07727, EC 2.3.1.16, 2.3.1.9
   Acetyl-CoA + (4Z,7Z,10Z,13Z,16Z,19Z)-Docosahexaenoyl-CoA ⇌ CoA + (6Z,9Z,12Z,15Z,18Z,21Z)-3-Oxotetracosahexa-6,9,12,15,18,21-enoyl-CoA  (cytosol)

15. rxn07743, EC 2.3.1.16, 2.3.1.9
   Acetyl-CoA + (4Z,7Z,10Z,13Z,16Z)-Docosapentaenoyl-CoA ⇌ CoA + (6Z,9Z,12Z,15Z,18Z)-3-Oxotetracosapenta-6,9,12,15,18-enoyl-CoA  (cytosol)

16. 7-methyl-3-oxo-6-octenoyl-CoA:acetyl-CoA C-acyltransferase, EC 2.3.1.16, 2.3.1.9
   CoA + 7-Methyl-3-oxo-6-octenoyl-CoA ⇌ Acetyl-CoA + 5-Methylhex-4-enoyl-CoA  (cytosol)

17. 3-methylcrotonyl-CoA:acetyl-CoA C-acyltransferase, EC 2.3.1.16, 2.3.1.9
   CoA + 5-Methyl-3-oxo-4-hexenoyl-CoA ⇌ H+ + Acetyl-CoA + Dimethylacryloyl-CoA  (cytosol)

18. acetyl-CoA C-acyltransferase, putative / 3-ketoacyl-CoA thiolase, putative, EC 2.3.1.16, 2.3.1.9
   CoA + 3alpha,7alpha-Dihydroxy-5beta-24-oxocholestanoyl-CoA → Propionyl-CoA + Chenodeoxyglycocholoyl-CoA  (cytosol)

19. 3-ketoacyl-CoA thiolase, EC 2.3.1.16, 2.3.1.9
   CoA + 3-Oxostearoyl-CoA → H+ + Acetyl-CoA + Palmitoyl-CoA  (cytosol)

Subsystem: androstenedione degradation